One subsystem of EMBL GEMs Roseomonas cervicalis ATCC 49957, a genome-scale metabolic model of Roseomonas cervicalis ATCC 49957: 22 reactions and 28 genes.
The model file names no subsystems; reactions are grouped by the subsystem or pathway that their identifiers have in BiGG, VMH, KEGG or MetaCyc, so a group may be only a fragment of its pathway.

reaction | equation | compartment | EC | gene rule | PMID
Cytochrome oxidase bd (ubiquinol-8: 2 protons) | 2 H+ [cytosol] + 0.5 O2 [cytosol] + Ubiquinol-8 [cytosol] → H2O [cytosol] + Ubiquinone-8 [cytosol] + 2 H+ [extracellular space] | several | - | WP_007005337.1 and WP_007005338.1 | -
Cytochrome oxidase bd (ubiquinol-8: 2 protons) (periplasm) | 2 H+ [cytosol] + 0.5 O2 [cytosol] + Ubiquinol-8 [cytosol] → H2O [cytosol] + Ubiquinone-8 [cytosol] + 2 H+ [periplasm] | several | - | (WP_007003071.1 and WP_007003072.1) or (WP_007005337.1 and WP_007005338.1) | -
Cytochrome oxidase bo3 (ubiquinol-8: 4 protons) (periplasm) | 4 H+ [cytosol] + 0.5 O2 [cytosol] + Ubiquinol-8 [cytosol] → H2O [cytosol] + Ubiquinone-8 [cytosol] + 4 H+ [periplasm] | several | - | WP_007005105.1 and WP_007005106.1 and WP_051014786.1 and WP_083854544.1 | -
Formate dehydrogenase (quinone-8: 2 protons) | Formate [cytosol] + 3 H+ [cytosol] + Ubiquinone-8 [cytosol] → CO2 [cytosol] + Ubiquinol-8 [cytosol] + 2 H+ [extracellular space] | several | 1.2.2.1 | WP_007002480.1 | -
Glycerol-3-phosphate dehydrogenase (ubiquinone-8) | Glycerol 3-phosphate + Ubiquinone-8 → Dihydroxyacetone phosphate + Ubiquinol-8 | cytosol | - | WP_007005588.1 | -
Glucose dehydrogenase (ubiquinone-8 as acceptor) (periplasm) | Ubiquinone-8 [cytosol] + D-Glucose [periplasm] + H2O [periplasm] → Ubiquinol-8 [cytosol] + D-Gluconate [periplasm] + H+ [periplasm] | several | - | WP_007003740.1 | -
L-Lactate dehydrogenase (ubiquinone) | L-Lactate + Ubiquinone-8 → Pyruvate + Ubiquinol-8 | cytosol | 1.1.2.3 | WP_007005841.1 | -
NADH dehydrogenase (ubiquinone-8 ) | H+ + NADH + Ubiquinone-8 → NAD+ + Ubiquinol-8 | cytosol | - | WP_007002784.1 or WP_007004200.1 | -
NADH dehydrogenase (demethylmenaquinone-8 & 0 protons) | 2-Demethylmenaquinone 8 + H+ + NADH → 2-Demethylmenaquinol 8 + NAD+ | cytosol | - | WP_007004200.1 | -
NADPH Quinone Reductase (Ubiquinone-8) | H+ + NADPH + Ubiquinone-8 → NADP+ + Ubiquinol-8 | cytosol | - | WP_007004735.1 | -
NAD transhydrogenase | NAD+ + NADPH → NADH + NADP+ | cytosol | 1.6.1.3 | WP_007003259.1 and WP_007003261.1 | -
QRr | H+ + NADPH + Ubiquinone → NADP+ + Ubiquinol | cytosol | - | WP_007002707.1 | -
NAD(P) transhydrogenase | NADH [cytosol] + NADP+ [cytosol] + 2 H+ [extracellular space] → 2 H+ [cytosol] + NAD+ [cytosol] + NADPH [cytosol] | several | 1.6.1.1 | WP_007003259.1 and WP_007003261.1 | -
NAD(P) transhydrogenase (periplasm) | NADH [cytosol] + NADP+ [cytosol] + 2 H+ [periplasm] → 2 H+ [cytosol] + NAD+ [cytosol] + NADPH [cytosol] | several | 1.6.1.1 | WP_007003259.1 and WP_007003261.1 | -
Thioredoxin reductase (NADPH) | H+ + NADPH + Oxidized thioredoxin → NADP+ + Reduced thioredoxin | cytosol | 1.8.1.9 | WP_007003348.1 or WP_007003467.1 or WP_007003997.1 or WP_007005814.1 or (WP_007003741.1 and WP_007003997.1) or (WP_007003997.1 and WP_007005814.1) | -
CYO1a | 2 H+ [cytosol] + 2 Ferricytochrome c [cytosol] + Ubiquinol [cytosol] → 2 H+ [extracellular space] + 2 Ferrocytochrome c C42H53FeN8O6S2 [cytosol] + Ubiquinone [cytosol] | several | - | - | -
CYO1b | 0.5 O2 + 2 Ferrocytochrome c C42H53FeN8O6S2 → H2O + 2 Ferricytochrome c | cytosol | - | WP_007002968.1 and WP_007002969.1 and WP_007002972.1 and WP_007002973.1 | -
Cytochrome oxidase bd (menaquinol-8: 2 protons) (periplasm) | 2 H+ [cytosol] + Menaquinol 8 [cytosol] + 0.5 O2 [cytosol] → H2O [cytosol] + Menaquinone 8 [cytosol] + 2 H+ [periplasm] | several | - | WP_007005337.1 and WP_007005338.1 | -
L-Lactate dehydrogenase (menaquinone) | L-Lactate + Menaquinone 8 → Menaquinol 8 + Pyruvate | cytosol | 1.1.2.3 | WP_007005841.1 | -
Tetrathionate Dehydrogenase menaquinone 8  periplasm | Menaquinol 8 [cytosol] + Tetrathionate [periplasm] → Menaquinone 8 [cytosol] + 2 H+ [periplasm] + 2 Thiosulfate [periplasm] | several | - | - | -
NADH dehydrogenase (menaquinone-8 & 0 protons) | H+ + Menaquinone 8 + NADH → Menaquinol 8 + NAD+ | cytosol | - | WP_007004200.1 or WP_007005579.1 | -
NADPH Quinone Reductase (Menaquinone-8) | H+ + Menaquinone 8 + NADPH → Menaquinol 8 + NADP+ | cytosol | - | WP_007005579.1 | -

Subsystem: Oxidative Phosphorylation